Metabolic pathways - Cellvibrio sp. KY-YJ-3 (part 3 of 7)
KEGG pathway cek01100
Organism: Cellvibrio sp. KY-YJ-3 (Prokaryotes > Bacteria > other Gammaproteobacteria > Cellvibrio)
The steps and any description are KEGG's general ones. This genome's genes are matched to them by orthology.

Coenzyme A biosynthesis, pantothenate => CoA (module M00120, complete in this genome)
Step 2: D-4'-Phosphopantothenate <=> (R)-4'-Phosphopantothenoyl-L-cysteine. CTP + D-4'-Phosphopantothenate + L-Cysteine <=> CMP + Diphosphate + (R)-4'-Phosphopantothenoyl-L-cysteine (R04231, EC 6.3.2.5). Catalysed by phosphopantothenoylcysteine decarboxylase / phosphopantothenate---cysteine ligase: coaBC (D0B88_03320).
Step 3: (R)-4'-Phosphopantothenoyl-L-cysteine <=> Pantetheine 4'-phosphate. (R)-4'-Phosphopantothenoyl-L-cysteine <=> Pantetheine 4'-phosphate + CO2 (R03269, EC 4.1.1.36). Catalysed by phosphopantothenoylcysteine decarboxylase / phosphopantothenate---cysteine ligase: coaBC.
Step 4: Pantetheine 4'-phosphate <=> Dephospho-CoA. ATP + Pantetheine 4'-phosphate <=> Diphosphate + Dephospho-CoA (R03035, EC 2.7.7.3). Catalysed by pantetheine-phosphate adenylyltransferase: D0B88_03285.
Step 5: Dephospho-CoA <=> CoA. ATP + Dephospho-CoA <=> ADP + CoA (R00130, EC 2.7.1.24). Catalysed by dephospho-CoA kinase: D0B88_07835.

Biotin biosynthesis, pimeloyl-ACP/CoA => biotin (module M00123, complete in this genome)
Step 1: Pimeloyl-[acyl-carrier protein] <=> 8-Amino-7-oxononanoate. Pimeloyl-[acyl-carrier protein] + L-Alanine <=> 8-Amino-7-oxononanoate + Acyl-carrier protein + CO2 (R10124, EC 2.3.1.47). Catalysed by 8-amino-7-oxononanoate synthase: bioF (D0B88_06530).
Step 2: New starting compound: Pimeloyl-CoA <=> 8-Amino-7-oxononanoate. Pimeloyl-CoA + L-Alanine <=> 8-Amino-7-oxononanoate + CoA + CO2 (R03210, EC 2.3.1.47). Catalysed by 8-amino-7-oxononanoate synthase: bioF.
Step 3: 8-Amino-7-oxononanoate <=> 7,8-Diaminononanoate. S-Adenosyl-L-methionine + 8-Amino-7-oxononanoate <=> S-Adenosyl-4-methylthio-2-oxobutanoate + 7,8-Diaminononanoate (R03231, EC 2.6.1.62). Catalysed by adenosylmethionine---8-amino-7-oxononanoate aminotransferase: D0B88_11420.
Step 4: 7,8-Diaminononanoate <=> Dethiobiotin. ATP + 7,8-Diaminononanoate + CO2 <=> ADP + Orthophosphate + Dethiobiotin (R03182, EC 6.3.3.3). Catalysed by dethiobiotin synthetase: bioD (D0B88_06540).
Step 5: Dethiobiotin <=> Biotin. Dethiobiotin + Sulfur donor + 2 S-Adenosyl-L-methionine + 2 e- + 2 H+ <=> Biotin + 2 L-Methionine + 2 5'-Deoxyadenosine (R01078, EC 2.8.1.6). Catalysed by biotin synthase: bioB (D0B88_06525).

Molybdenum cofactor biosynthesis, GTP => molybdenum cofactor (module M00880, complete in this genome)
Step 1: GTP <=> (8S)-3',8-Cyclo-7,8-dihydroguanosine 5'-triphosphate. GTP + S-Adenosyl-L-methionine + Reduced acceptor <=> (8S)-3',8-Cyclo-7,8-dihydroguanosine 5'-triphosphate + 5'-Deoxyadenosine + L-Methionine + Acceptor (R09394, EC 4.1.99.22). Catalysed by GTP 3',8-cyclase: moaA (D0B88_05605).
Step 2: (8S)-3',8-Cyclo-7,8-dihydroguanosine 5'-triphosphate <=> Precursor Z. (8S)-3',8-Cyclo-7,8-dihydroguanosine 5'-triphosphate + H2O <=> Precursor Z + Diphosphate (R11372, EC 4.6.1.17). Catalysed by cyclic pyranopterin monophosphate synthase: moaC (D0B88_15330).
Step 3: Precursor Z <=> Molybdopterin. Precursor Z + 2 Thiocarboxy-[sulfur-carrier protein] <=> Molybdopterin + 2 Sulfur-carrier protein (R09395, EC 2.8.1.12). Catalysed by molybdopterin synthase catalytic subunit: moaE (D0B88_15320).
Step 4: Molybdopterin <=> Adenylated molybdopterin. ATP + Molybdopterin <=> Diphosphate + Adenylated molybdopterin (R09726, EC 2.7.7.75). Catalysed by molybdopterin adenylyltransferase: moaB (D0B88_05600).
Step 5: Adenylated molybdopterin <=> Molybdoenzyme molybdenum cofactor. Adenylated molybdopterin + Molybdate <=> Molybdoenzyme molybdenum cofactor + AMP + H2O (R09735, EC 2.10.1.1). Catalysed by molybdopterin molybdotransferase: D0B88_14595.

Adenine ribonucleotide biosynthesis, IMP => ADP,ATP (module M00049, complete in this genome)
Step 1: IMP <=> N6-(1,2-Dicarboxyethyl)-AMP. GTP + IMP + L-Aspartate <=> GDP + Orthophosphate + N6-(1,2-Dicarboxyethyl)-AMP (R01135, EC 6.3.4.4). Catalysed by adenylosuccinate synthase: D0B88_06995.
Step 2: N6-(1,2-Dicarboxyethyl)-AMP <=> AMP. N6-(1,2-Dicarboxyethyl)-AMP <=> Fumarate + AMP (R01083, EC 4.3.2.2). Catalysed by adenylosuccinate lyase: D0B88_10900.
Step 3: AMP <=> ADP. ATP + AMP <=> 2 ADP (R00127, EC 2.7.4.3). Catalysed by adenylate kinase: D0B88_11395.
Step 4: ADP <=> ATP. ATP + NDP <=> ADP + Nucleoside triphosphate (R00331, EC 2.7.4.6). Catalysed by nucleoside-diphosphate kinase: D0B88_15405.

CMP-KDO biosynthesis, ribulose-5P => CMP-KDO (module M00063, complete in this genome)
Step 1: D-Ribulose 5-phosphate <=> D-Arabinose 5-phosphate. D-Arabinose 5-phosphate <=> D-Ribulose 5-phosphate (R01530, EC 5.3.1.13). Catalysed by arabinose-5-phosphate isomerase: D0B88_17630.
Step 2: D-Arabinose 5-phosphate <=> 3-Deoxy-D-manno-octulosonate 8-phosphate. 3-Deoxy-D-manno-octulosonate 8-phosphate + Orthophosphate <=> Phosphoenolpyruvate + D-Arabinose 5-phosphate + H2O (R03254, EC 2.5.1.55). Catalysed by 2-dehydro-3-deoxyphosphooctonate aldolase (KDO 8-P synthase): D0B88_11945.
Step 3: 3-Deoxy-D-manno-octulosonate 8-phosphate <=> 3-Deoxy-D-manno-octulosonate. 3-Deoxy-D-manno-octulosonate 8-phosphate + H2O <=> 3-Deoxy-D-manno-octulosonate + Orthophosphate (R03350, EC 3.1.3.45). Catalysed by 3-deoxy-D-manno-octulosonate 8-phosphate phosphatase (KDO 8-P phosphatase): D0B88_17635.
Step 4: 3-Deoxy-D-manno-octulosonate <=> CMP-3-deoxy-D-manno-octulosonate. CTP + 3-Deoxy-D-manno-octulosonate <=> Diphosphate + CMP-3-deoxy-D-manno-octulosonate (R03351, EC 2.7.7.38). Catalysed by 3-deoxy-manno-octulosonate cytidylyltransferase (CMP-KDO synthetase): D0B88_11280.

Assimilatory sulfate reduction, sulfate => H2S (module M00176, complete in this genome)
Step 1: Sulfate <=> Adenylyl sulfate. ATP + Sulfate <=> Diphosphate + Adenylyl sulfate (R00529, EC 2.7.7.4). Catalysed by sulfate adenylyltransferase subunit 1: cysN (D0B88_12685); sulfate adenylyltransferase subunit 2: cysD (D0B88_12680).
Step 2: Adenylyl sulfate <=> 3'-Phosphoadenylyl sulfate. ATP + Adenylyl sulfate <=> ADP + 3'-Phosphoadenylyl sulfate (R00509, EC 2.7.1.25). Catalysed by adenylylsulfate kinase: cysC (D0B88_03030), cysC (D0B88_11080).
Step 3: 3'-Phosphoadenylyl sulfate <=> Sulfite. Thioredoxin + 3'-Phosphoadenylyl sulfate <=> Thioredoxin disulfide + Sulfite + Adenosine 3',5'-bisphosphate (R02021, EC 1.8.4.8). Catalysed by phosphoadenosine phosphosulfate reductase: D0B88_13220.
Step 4: Sulfite <=> Hydrogen sulfide. Hydrogen sulfide + 3 NADP+ + 3 H2O <=> Sulfite + 3 NADPH + 3 H+ (R00858, EC 1.8.1.2). Catalysed by sulfite reductase (NADPH) flavoprotein alpha-component: D0B88_15820, D0B88_18010; sulfite reductase (NADPH) hemoprotein beta-component: D0B88_10260, D0B88_16200.

Glycine cleavage system (module M00621, complete in this genome)
Step 1: Glycine + Lipoylprotein <=> [Protein]-S8-aminomethyldihydrolipoyllysine + CO2 (R03425, EC 1.4.4.2). Catalysed by glycine cleavage system P protein (glycine dehydrogenase): gcvP (D0B88_16315).
Step 2: [Protein]-S8-aminomethyldihydrolipoyllysine + Tetrahydrofolate <=> Dihydrolipoylprotein + 5,10-Methylenetetrahydrofolate + Ammonia (R04125, EC 2.1.2.10). Catalysed by glycine cleavage system T protein (aminomethyltransferase): gcvT (D0B88_06500).
Step 3: Dihydrolipoylprotein <=> Lipoylprotein. Dihydrolipoylprotein + NAD+ <=> Lipoylprotein + NADH + H+ (R03815, EC 1.8.1.4). Catalysed by dihydrolipoyl dehydrogenase: lpdA, D0B88_13895.
Step 4: From the substrate of step 2: Glycine + Tetrahydrofolate <=> Ammonia + 5,10-Methylenetetrahydrofolate. Glycine + Tetrahydrofolate + NAD+ <=> 5,10-Methylenetetrahydrofolate + Ammonia + CO2 + NADH + H+ (R01221, EC 1.4.1.27). Catalysed by glycine cleavage system P protein (glycine dehydrogenase): gcvP; dihydrolipoyl dehydrogenase: lpdA, D0B88_13895; glycine cleavage system T protein (aminomethyltransferase): gcvT; glycine cleavage system H protein: gcvH (D0B88_06495).

Galactose degradation, Leloir pathway, galactose => alpha-D-glucose-1P (module M00632, complete in this genome)
Step 1: D-Galactose <=> alpha-D-Galactose (R10619, EC 5.1.3.3). Catalysed by aldose 1-epimerase: D0B88_18585.
Step 2: alpha-D-Galactose <=> alpha-D-Galactose 1-phosphate. ATP + alpha-D-Galactose <=> ADP + alpha-D-Galactose 1-phosphate (R01092, EC 2.7.1.6). Catalysed by galactokinase: D0B88_11520, D0B88_15235.
Step 3: alpha-D-Galactose 1-phosphate + UDP-glucose <=> UDP-alpha-D-galactose + D-Glucose 1-phosphate. UDP-glucose + alpha-D-Galactose 1-phosphate <=> D-Glucose 1-phosphate + UDP-alpha-D-galactose (R00955, EC 2.7.7.12). Catalysed by UDPglucose--hexose-1-phosphate uridylyltransferase: D0B88_11515, D0B88_15240.
Step 4: UDP-alpha-D-galactose <=> UDP-glucose. UDP-glucose <=> UDP-alpha-D-galactose (R00291, EC 5.1.3.2). Catalysed by UDP-glucose 4-epimerase: galE (D0B88_11545), galE (D0B88_19050).

Leucine biosynthesis, 2-oxoisovalerate => 2-oxoisocaproate (module M00432, complete in this genome)
Step 1: 3-Methyl-2-oxobutanoic acid + Acetyl-CoA <=> alpha-Isopropylmalate. alpha-Isopropylmalate + CoA <=> Acetyl-CoA + 3-Methyl-2-oxobutanoic acid + H2O (R01213, EC 2.3.3.13). Catalysed by 2-isopropylmalate synthase: leuA (D0B88_03800), D0B88_07470.
Step 2: alpha-Isopropylmalate => (2R,3S)-3-Isopropylmalate. alpha-Isopropylmalate <=> 2-Isopropylmaleate + H2O (R03968, EC 4.2.1.33). Catalysed by 3-isopropylmalate/(R)-2-methylmalate dehydratase large subunit: leuC (D0B88_14785); 3-isopropylmalate/(R)-2-methylmalate dehydratase small subunit: leuD (D0B88_14780). Then: (2R,3S)-3-Isopropylmalate <=> 2-Isopropylmaleate + H2O (R04001, EC 4.2.1.33). Catalysed by 3-isopropylmalate/(R)-2-methylmalate dehydratase large subunit: leuC; 3-isopropylmalate/(R)-2-methylmalate dehydratase small subunit: leuD.
Step 3: (2R,3S)-3-Isopropylmalate <=> 4-Methyl-2-oxopentanoate. (2R,3S)-3-Isopropylmalate + NAD+ <=> (2S)-2-Isopropyl-3-oxosuccinate + NADH + H+ (R04426, EC 1.1.1.85). Catalysed by 3-isopropylmalate dehydrogenase: leuB (D0B88_14775). Then: 4-Methyl-2-oxopentanoate + CO2 <=> (2S)-2-Isopropyl-3-oxosuccinate (R01652). Non-enzymatic.

Fatty acid biosynthesis, initiation (module M00082, complete in this genome)
Step 1: Acetyl-CoA <=> Malonyl-CoA. ATP + Acetyl-CoA + HCO3- <=> ADP + Orthophosphate + Malonyl-CoA (R00742, EC 6.4.1.2). Catalysed by acetyl-CoA carboxylase, biotin carboxylase subunit: accC (D0B88_09500); acetyl-CoA carboxylase carboxyl transferase subunit alpha: D0B88_09870; acetyl-CoA carboxylase carboxyl transferase subunit beta: D0B88_14740; acetyl-CoA carboxylase biotin carboxyl carrier protein: D0B88_09505.
Step 2: Malonyl-CoA <=> Malonyl-[acyl-carrier protein]. Malonyl-CoA + Acyl-carrier protein <=> CoA + Malonyl-[acyl-carrier protein] (R01626, EC 2.3.1.39). Catalysed by [acyl-carrier-protein] S-malonyltransferase: fabD (D0B88_12305).
Step 3: From the substrate of step 1: Acetyl-CoA <=> Acetyl-[acyl-carrier protein]. Reaction R01624. No gene is listed for this step.
Step 4: Acetyl-[acyl-carrier protein] + Malonyl-[acyl-carrier protein] <=> Acetoacetyl-[acp]. Reaction R04355 (D0B88_00655, D0B88_01335, D0B88_05920, D0B88_05980, fabF), as in step 1 of module M00083.
* Alternative to steps 3-4: Acetyl-CoA + Malonyl-[acyl-carrier protein] <=> Acetoacetyl-[acp]. Acetyl-CoA + Malonyl-[acyl-carrier protein] <=> Acetoacetyl-[acp] + CoA + CO2 (R10707, EC 2.3.1.180). Catalysed by 3-oxoacyl-[acyl-carrier-protein] synthase III: D0B88_01100, D0B88_11210; acetoacetyl-[acyl-carrier protein] synthase: D0B88_15725.

dTDP-L-Rha biosynthesis, Glc-1P => dTDP-L-Rha (module M00793, complete in this genome)
Step 1: D-Glucose 1-phosphate <=> dTDP-glucose. dTTP + D-Glucose 1-phosphate <=> Diphosphate + dTDP-glucose (R02328, EC 2.7.7.24). Catalysed by glucose-1-phosphate thymidylyltransferase: rfbA (D0B88_02975).
Step 2: dTDP-glucose <=> dTDP-4-oxo-6-deoxy-D-glucose. dTDP-glucose <=> dTDP-4-oxo-6-deoxy-D-glucose + H2O (R06513, EC 4.2.1.46). Catalysed by dTDP-glucose 4,6-dehydratase: rfbB (D0B88_02970).
Step 3: dTDP-4-oxo-6-deoxy-D-glucose <=> dTDP-4-dehydro-beta-L-rhamnose (R06514, EC 5.1.3.13). Catalysed by dTDP-4-dehydrorhamnose 3,5-epimerase: rfbC (D0B88_02985).
Step 4: dTDP-4-dehydro-beta-L-rhamnose <=> dTDP-L-rhamnose. dTDP-L-rhamnose + NADP+ <=> dTDP-4-dehydro-beta-L-rhamnose + NADPH + H+ (R02777, EC 1.1.1.133). Catalysed by dTDP-4-dehydrorhamnose reductase: D0B88_00665, rfbD (D0B88_02980).

Glycogen biosynthesis, glucose-1P => glycogen/starch (module M00854, complete in this genome)
Step 1: D-Glucose 1-phosphate <=> UDP-glucose. UTP + D-Glucose 1-phosphate <=> Diphosphate + UDP-glucose (R00289, EC 2.7.7.9). Catalysed by UTP--glucose-1-phosphate uridylyltransferase: galU (D0B88_12710).
Step 2: UDP-glucose <=> Amylose. Reaction R00292. No gene is listed for this step.
Step 3: From the substrate of step 1: D-Glucose 1-phosphate <=> ADP-glucose. ATP + D-Glucose 1-phosphate <=> Diphosphate + ADP-glucose (R00948, EC 2.7.7.27). Catalysed by glucose-1-phosphate adenylyltransferase: glgC (D0B88_13450).
Step 4: ADP-glucose <=> Amylose. ADP-glucose + Amylose <=> ADP + Amylose (R02421, EC 2.4.1.21). Catalysed by starch synthase: glgA (D0B88_13460).
Step 5: Amylose <=> Starch (R02110, EC 2.4.1.18). Catalysed by 1,4-alpha-glucan branching enzyme: glgB (D0B88_13455).

Lipoic acid biosynthesis, plants and bacteria, octanoyl-ACP => dihydrolipoyl-E2/H (module M00881, complete in this genome)
Step 1: Octanoyl-[acp] <=> [Lipoyl-carrier protein E2]-N6-octanoyl-L-lysine. Octanoyl-[acp] + Lipoyl-carrier protein E2 <=> [Lipoyl-carrier protein E2]-N6-octanoyl-L-lysine + Acyl-carrier protein (R12427, EC 2.3.1.181). Catalysed by lipoyl(octanoyl) transferase: lipB (D0B88_18880).
Step 2: [Lipoyl-carrier protein E2]-N6-octanoyl-L-lysine <=> Enzyme N6-(dihydrolipoyl)lysine. [Lipoyl-carrier protein E2]-N6-octanoyl-L-lysine + [Fe-S] cluster scaffold protein carrying a [4Fe-4S]2+ cluster + 2 S-Adenosyl-L-methionine + 2 Reduced [2Fe-2S] ferredoxin + 8 H+ <=> Enzyme N6-(dihydrolipoyl)lysine + [Fe-S] cluster scaffold protein + 2 Hydrogen sulfide + 4 Fe2+ + 2 L-Methionine + 2 5'-Deoxyadenosine + 2 Oxidized [2Fe-2S] ferredoxin (R12423, EC 2.8.1.8). Catalysed by lipoyl synthase: lipA (D0B88_18875).
Step 3: From the substrate of step 1: Octanoyl-[acp] <=> [Glycine cleavage system H]-N6-octanoyl-L-lysine. Octanoyl-[acp] + Glycine cleavage system H <=> [Glycine cleavage system H]-N6-octanoyl-L-lysine + Acyl-carrier protein (R12428, EC 2.3.1.181). Catalysed by lipoyl(octanoyl) transferase: lipB.
Step 4: [Glycine cleavage system H]-N6-octanoyl-L-lysine <=> Dihydrolipoylprotein. [Glycine cleavage system H]-N6-octanoyl-L-lysine + [Fe-S] cluster scaffold protein carrying a [4Fe-4S]2+ cluster + 2 S-Adenosyl-L-methionine + 2 Reduced [2Fe-2S] ferredoxin + 8 H+ <=> Dihydrolipoylprotein + [Fe-S] cluster scaffold protein + 2 Hydrogen sulfide + 4 Fe2+ + 2 L-Methionine + 2 5'-Deoxyadenosine + 2 Oxidized [2Fe-2S] ferredoxin (R12424, EC 2.8.1.8). Catalysed by lipoyl synthase: lipA.

Guanine ribonucleotide degradation, GMP => Urate (module M00959, complete in this genome)
Step 1: GMP <=> Guanosine. GMP + H2O <=> Guanosine + Orthophosphate (R01227, EC 3.1.3.5, 3.1.3.-). Catalysed by 5'-nucleotidase: D0B88_13705; GMP/IMP 5'-nucleotidase: D0B88_05575.
Step 2: Guanosine <=> Guanine. Guanosine + Orthophosphate <=> Guanine + alpha-D-Ribose 1-phosphate (R02147, EC 2.4.2.1). Catalysed by purine-nucleoside/S-methyl-5'-thioadenosine phosphorylase / adenosine deaminase: pgeF; purine/pyrimidine-nucleoside phosphorylase: D0B88_13805.
Step 3: Guanine <=> Xanthine. Guanine + H2O <=> Xanthine + Ammonia (R01676, EC 3.5.4.3). Catalysed by guanine deaminase: guaD (D0B88_01750).
Step 4: Xanthine <=> Urate. Reaction R02103 (xdhA, xdhB), as in step 7 of module M00958.

UDP-MurNAc biosynthesis, anhMurNAc => UDP-MurNAc (module M00996, complete in this genome)
Step 1: 1,6-Anhydro-N-acetyl-beta-muramate <=> N-Acetylmuramic acid 6-phosphate. ATP + 1,6-Anhydro-N-acetyl-beta-muramate + H2O <=> ADP + N-Acetylmuramic acid 6-phosphate (R12755, EC 2.7.1.170). Catalysed by anhydro-N-acetylmuramic acid kinase: D0B88_07355.
Step 2: N-Acetylmuramic acid 6-phosphate <=> N-Acetylmuramate. N-Acetylmuramic acid 6-phosphate + H2O <=> N-Acetylmuramate + Orthophosphate (R11785, EC 3.1.3.105). Catalysed by N-acetyl-D-muramate 6-phosphate phosphatase: D0B88_12650.
Step 3: N-Acetylmuramate <=> N-Acetylmuramic acid alpha-1-phosphate. N-Acetylmuramate + ATP <=> N-Acetylmuramic acid alpha-1-phosphate + ADP (R11024, EC 2.7.1.221). Catalysed by N-acetylmuramate 1-kinase: D0B88_07215.
Step 4: N-Acetylmuramic acid alpha-1-phosphate <=> UDP-N-acetylmuramate. N-Acetylmuramic acid alpha-1-phosphate + UTP <=> UDP-N-acetylmuramate + Diphosphate (R11025, EC 2.7.7.99). Catalysed by N-acetyl-alpha-D-muramate 1-phosphate uridylyltransferase: D0B88_07210.

Serine biosynthesis, glycerate-3P => serine (module M00020, complete in this genome)
Step 1: 3-Phospho-D-glycerate <=> 3-Phosphonooxypyruvate. 3-Phospho-D-glycerate + NAD+ <=> 3-Phosphonooxypyruvate + NADH + H+ (R01513, EC 1.1.1.95). Catalysed by D-3-phosphoglycerate dehydrogenase / 2-oxoglutarate reductase: D0B88_05410, D0B88_16240.
Step 2: 3-Phosphonooxypyruvate <=> O-Phospho-L-serine. O-Phospho-L-serine + 2-Oxoglutarate <=> 3-Phosphonooxypyruvate + L-Glutamate (R04173, EC 2.6.1.52). Catalysed by phosphoserine aminotransferase: D0B88_16245.
Step 3: O-Phospho-L-serine <=> L-Serine. O-Phospho-L-serine + H2O <=> L-Serine + Orthophosphate (R00582, EC 3.1.3.3). Catalysed by phosphoserine phosphatase: serB (D0B88_18030); phosphoserine / homoserine phosphotransferase: thrH.

Proline biosynthesis, glutamate => proline (module M00015, complete in this genome)
Step 1: L-Glutamate <=> L-Glutamyl 5-phosphate. ATP + L-Glutamate <=> ADP + L-Glutamyl 5-phosphate (R00239, EC 2.7.2.11). Catalysed by glutamate 5-kinase: D0B88_01440.
Step 2: L-Glutamyl 5-phosphate <=> L-Glutamate 5-semialdehyde. L-Glutamate 5-semialdehyde + Orthophosphate + NADP+ <=> L-Glutamyl 5-phosphate + NADPH + H+ (R03313, EC 1.2.1.41). Catalysed by glutamate-5-semialdehyde dehydrogenase: D0B88_19015.
Step 3: L-Glutamate 5-semialdehyde <=> (S)-1-Pyrroline-5-carboxylate. L-Glutamate 5-semialdehyde <=> (S)-1-Pyrroline-5-carboxylate + H2O (R03314). Non-enzymatic.
Step 4: (S)-1-Pyrroline-5-carboxylate <=> L-Proline. L-Proline + NADP+ <=> (S)-1-Pyrroline-5-carboxylate + NADPH + H+ (R01251, EC 1.5.1.2). Catalysed by pyrroline-5-carboxylate reductase: D0B88_03440.

UDP-Glc biosynthesis, Glc => UDP-Glc (module M00549, complete in this genome)
Step 1: alpha-D-Glucose <=> alpha-D-Glucose 6-phosphate. ATP + alpha-D-Glucose <=> ADP + alpha-D-Glucose 6-phosphate (R01786, EC 2.7.1.2). Catalysed by glucokinase: glk (D0B88_11990).
Step 2: alpha-D-Glucose 6-phosphate <=> D-Glucose 1-phosphate. D-Glucose 1-phosphate <=> alpha-D-Glucose 6-phosphate (R00959, EC 5.4.2.2). Catalysed by phosphoglucomutase: D0B88_13470; phosphomannomutase / phosphoglucomutase: D0B88_03325.
Step 3: D-Glucose 1-phosphate <=> UDP-glucose. Reaction R00289 (galU), as in step 1 of module M00854.

Dissimilatory nitrate reduction, nitrate => ammonia (module M00530, complete in this genome)
Step 1: Nitrate <=> Nitrite. Nitrite + Acceptor + H2O <=> Nitrate + Reduced acceptor (R00798, EC 1.7.99.-). Catalysed by nitrate reductase (cytochrome): napA (D0B88_08640); nitrate reductase (cytochrome), electron transfer subunit: D0B88_08635. Alternatively: 2 Ferrocytochrome + Nitrate <=> 2 Ferricytochrome + Nitrite + H2O (R03071, EC 1.9.6.1). Catalysed by nitrate reductase (cytochrome): napA.
Step 2: Nitrite <=> Ammonia. Ammonia + 3 NAD+ + 2 H2O <=> Nitrite + 3 NADH + 3 H+ (R00787, EC 1.7.1.15). Catalysed by nitrite reductase (NADH) large subunit: D0B88_05620; nitrite reductase (NADH) small subunit: nirD (D0B88_05625).

Phosphatidylethanolamine (PE) biosynthesis, PA => PS => PE (module M00093, complete in this genome)
Step 1: Phosphatidate <=> CDP-diacylglycerol. CTP + Phosphatidate <=> Diphosphate + CDP-diacylglycerol (R01799, EC 2.7.7.41). Catalysed by phosphatidate cytidylyltransferase: D0B88_09810.
Step 2: CDP-diacylglycerol <=> Phosphatidylserine. CDP-diacylglycerol + L-Serine <=> CMP + Phosphatidylserine (R01800, EC 2.7.8.8). Catalysed by CDP-diacylglycerol---serine O-phosphatidyltransferase: pssA (D0B88_01070).
Step 3: Phosphatidylserine <=> Phosphatidylethanolamine. Phosphatidylserine <=> Phosphatidylethanolamine + CO2 (R02055, EC 4.1.1.65). Catalysed by phosphatidylserine decarboxylase: psd (D0B88_00510).

Arginine biosynthesis, ornithine => arginine (module M00844, complete in this genome)
Step 1: Carbamoyl phosphate + L-Ornithine <=> L-Citrulline. Carbamoyl phosphate + L-Ornithine <=> Orthophosphate + L-Citrulline (R01398, EC 2.1.3.3). Catalysed by ornithine carbamoyltransferase: argF (D0B88_09025).
Step 2: L-Citrulline + L-Aspartate <=> N-(L-Arginino)succinate. ATP + L-Citrulline + L-Aspartate <=> AMP + Diphosphate + N-(L-Arginino)succinate (R01954, EC 6.3.4.5). Catalysed by argininosuccinate synthase: D0B88_16935.
Step 3: N-(L-Arginino)succinate <=> L-Arginine + Fumarate. N-(L-Arginino)succinate <=> Fumarate + L-Arginine (R01086, EC 4.3.2.1). Catalysed by argininosuccinate lyase: argH (D0B88_05660).

Cysteine biosynthesis, serine => cysteine (module M00021, complete in this genome)
Step 1: L-Serine <=> O-Acetyl-L-serine. L-Serine + Acetyl-CoA <=> O-Acetyl-L-serine + CoA (R00586, EC 2.3.1.30). Catalysed by serine O-acetyltransferase: D0B88_01925, D0B88_06065.
Step 2: O-Acetyl-L-serine + Hydrogen sulfide <=> L-Cysteine. O-Acetyl-L-serine + Hydrogen sulfide <=> L-Cysteine + Acetate (R00897, EC 2.5.1.47). Catalysed by cysteine synthase: cysK (D0B88_17475).

Glutathione biosynthesis, glutamate => glutathione (module M00118, complete in this genome)
Step 1: L-Glutamate <=> gamma-L-Glutamyl-L-cysteine. ATP + L-Glutamate + L-Cysteine <=> ADP + Orthophosphate + gamma-L-Glutamyl-L-cysteine (R00894, EC 6.3.2.2). Catalysed by glutamate---cysteine ligase: D0B88_05275.
Step 2: gamma-L-Glutamyl-L-cysteine <=> Glutathione. ATP + gamma-L-Glutamyl-L-cysteine + Glycine <=> ADP + Orthophosphate + Glutathione (R00497, EC 6.3.2.3). Catalysed by glutathione synthase: D0B88_03590.

Glycogen degradation, glycogen => glucose-6P (module M00855, complete in this genome)
Step 1: Starch <=> D-Glucose 1-phosphate. Starch + Orthophosphate <=> Amylose + D-Glucose 1-phosphate (R02111, EC 2.4.1.1). Catalysed by glycogen phosphorylase: glgP (D0B88_11140); 4-alpha-glucanotransferase: malQ (D0B88_13440); pullulanase: D0B88_00720.
Step 2: D-Glucose 1-phosphate <=> D-Glucose 6-phosphate (R08639, EC 5.4.2.2). Catalysed by phosphoglucomutase: D0B88_13470; phosphomannomutase / phosphoglucomutase: D0B88_03325.

UDP-GlcA/GalA biosynthesis, UDP-Glc => UDP-GlcA => UDP-GalA (module M00999, complete in this genome)
Step 1: UDP-glucose <=> UDP-glucuronate. UDP-glucose + H2O + 2 NAD+ <=> UDP-glucuronate + 2 NADH + 2 H+ (R00286, EC 1.1.1.22). Catalysed by UDPglucose 6-dehydrogenase: D0B88_02965.
Step 2: UDP-glucuronate <=> UDP-D-galacturonate (R01385, EC 5.1.3.6). Catalysed by UDP-glucuronate 4-epimerase: D0B88_02940.

Reductive pentose phosphate cycle (Calvin cycle) (module M00165, partly present)
Step 1: CO2 + D-Ribulose 1,5-bisphosphate <=> 3-Phospho-D-glycerate. Reaction R00024. No gene is listed for this step.
Step 2: 3-Phospho-D-glycerate <=> 3-Phospho-D-glyceroyl phosphate. Reaction R01512 (D0B88_05335), as in step 3 of module M00002.
Step 3: 3-Phospho-D-glyceroyl phosphate <=> D-Glyceraldehyde 3-phosphate. Reaction R01061 (gap), as in step 2 of module M00002.
Step 4: D-Glyceraldehyde 3-phosphate <=> Glycerone phosphate. Reaction R01015 (D0B88_04735, D0B88_10330, D0B88_17145), as in step 1 of module M00002.
Step 5: D-Glyceraldehyde 3-phosphate + Glycerone phosphate <=> D-Fructose 1,6-bisphosphate. D-Fructose 1,6-bisphosphate <=> Glycerone phosphate + D-Glyceraldehyde 3-phosphate (R01068, EC 4.1.2.13). Catalysed by fructose-bisphosphate aldolase, class II: D0B88_04740, D0B88_10360.
Step 6: D-Fructose 1,6-bisphosphate <=> D-Fructose 6-phosphate. D-Fructose 1,6-bisphosphate + H2O <=> D-Fructose 6-phosphate + Orthophosphate (R00762, EC 3.1.3.11). Catalysed by fructose-1,6-bisphosphatase I: D0B88_04745, D0B88_10365.
Step 7: D-Fructose 6-phosphate + D-Glyceraldehyde 3-phosphate <=> D-Erythrose 4-phosphate + D-Xylulose 5-phosphate. Reaction R01067 (tkt), as in step 8 of module M00004.
Step 8: D-Erythrose 4-phosphate + Glycerone phosphate <=> Sedoheptulose 1,7-bisphosphate. Sedoheptulose 1,7-bisphosphate <=> Glycerone phosphate + D-Erythrose 4-phosphate (R01829, EC 4.1.2.13). Catalysed by fructose-bisphosphate aldolase, class II: D0B88_04740, D0B88_10360.
Step 9: From the product of step 7: D-Erythrose 4-phosphate + D-Fructose 6-phosphate <=> Sedoheptulose 7-phosphate + D-Glyceraldehyde 3-phosphate. Reaction R08575 (tal), as in step 7 of module M00004.
Step 10: From the product of step 8: Sedoheptulose 1,7-bisphosphate <=> Sedoheptulose 7-phosphate. Reaction R01845. No gene is listed for this step.
Step 11: Sedoheptulose 7-phosphate + D-Glyceraldehyde 3-phosphate <=> D-Ribose 5-phosphate + D-Xylulose 5-phosphate. Reaction R01641 (tkt), as in step 6 of module M00004.
Step 12: D-Ribose 5-phosphate <=> D-Ribulose 5-phosphate. Reaction R01056 (rpiA), as in step 5 of module M00004.
Step 13: From the product of step 11: D-Xylulose 5-phosphate <=> D-Ribulose 5-phosphate. Reaction R01529 (D0B88_17120), as in step 4 of module M00004.
Step 14: D-Ribulose 5-phosphate <=> D-Ribulose 1,5-bisphosphate. Reaction R01523. No gene is listed for this step.

KDO2-lipid A biosynthesis, Raetz pathway, LpxL-LpxM type (module M00060, partly present)
Step 1: UDP-N-acetyl-alpha-D-glucosamine <=> UDP-3-O-(3-hydroxytetradecanoyl)-N-acetylglucosamine. (3R)-3-Hydroxytetradecanoyl-[acyl-carrier protein] + UDP-N-acetyl-alpha-D-glucosamine <=> Acyl-carrier protein + UDP-3-O-(3-hydroxytetradecanoyl)-N-acetylglucosamine (R04567, EC 2.3.1.129). Catalysed by UDP-N-acetylglucosamine acyltransferase: D0B88_09845.
Step 2: UDP-3-O-(3-hydroxytetradecanoyl)-N-acetylglucosamine <=> UDP-3-O-(3-hydroxytetradecanoyl)-D-glucosamine. UDP-3-O-(3-hydroxytetradecanoyl)-N-acetylglucosamine + H2O <=> UDP-3-O-(3-hydroxytetradecanoyl)-D-glucosamine + Acetate (R04587, EC 3.5.1.108). Catalysed by UDP-3-O-[3-hydroxymyristoyl] N-acetylglucosamine deacetylase: D0B88_07805.
Step 3: UDP-3-O-(3-hydroxytetradecanoyl)-D-glucosamine <=> UDP-2,3-bis(3-hydroxytetradecanoyl)glucosamine. UDP-3-O-(3-hydroxytetradecanoyl)-D-glucosamine + (3R)-3-Hydroxytetradecanoyl-[acyl-carrier protein] <=> UDP-2,3-bis(3-hydroxytetradecanoyl)glucosamine + Acyl-carrier protein (R04550, EC 2.3.1.191). Catalysed by UDP-3-O-[3-hydroxymyristoyl] glucosamine N-acyltransferase: lpxD (D0B88_09835).
Step 4: UDP-2,3-bis(3-hydroxytetradecanoyl)glucosamine <=> Lipid X. UDP-2,3-bis(3-hydroxytetradecanoyl)glucosamine + H2O <=> UMP + Lipid X (R04549, EC 3.6.1.54). Catalysed by UDP-2,3-diacylglucosamine hydrolase: lpxH (D0B88_13940).
Step 5: UDP-2,3-bis(3-hydroxytetradecanoyl)glucosamine + Lipid X <=> Lipid A disaccharide. UDP-2,3-bis(3-hydroxytetradecanoyl)glucosamine + Lipid X <=> UDP + Lipid A disaccharide (R04606, EC 2.4.1.182). Catalysed by lipid-A-disaccharide synthase: D0B88_09850.
Step 6: Lipid A disaccharide <=> 2,3,2'3'-Tetrakis(3-hydroxytetradecanoyl)-D-glucosaminyl-1,6-beta-D-glucosamine 1,4'-bisphosphate. ATP + Lipid A disaccharide <=> ADP + 2,3,2'3'-Tetrakis(3-hydroxytetradecanoyl)-D-glucosaminyl-1,6-beta-D-glucosamine 1,4'-bisphosphate (R04657, EC 2.7.1.130). Catalysed by tetraacyldisaccharide 4'-kinase: D0B88_11275.
Step 7: 2,3,2'3'-Tetrakis(3-hydroxytetradecanoyl)-D-glucosaminyl-1,6-beta-D-glucosamine 1,4'-bisphosphate <=> 3-Deoxy-D-manno-octulosonyl-lipid IV(A). 2,3,2'3'-Tetrakis(3-hydroxytetradecanoyl)-D-glucosaminyl-1,6-beta-D-glucosamine 1,4'-bisphosphate + CMP-3-deoxy-D-manno-octulosonate <=> 3-Deoxy-D-manno-octulosonyl-lipid IV(A) + CMP (R04658, EC 2.4.99.12). Catalysed by 3-deoxy-D-manno-octulosonic-acid transferase: D0B88_09540.
Step 8: 3-Deoxy-D-manno-octulosonyl-lipid IV(A) <=> KDO2-lipid IVA. 3-Deoxy-D-manno-octulosonyl-lipid IV(A) + CMP-3-deoxy-D-manno-octulosonate <=> KDO2-lipid IVA + CMP (R05074, EC 2.4.99.13). Catalysed by 3-deoxy-D-manno-octulosonic-acid transferase: D0B88_09540.
Step 9: KDO2-lipid IVA <=> Lauroyl-KDO2-lipid IV(A). Dodecanoyl-[acyl-carrier protein] + KDO2-lipid IVA <=> Lauroyl-KDO2-lipid IV(A) + Acyl-carrier protein (R05146, EC 2.3.1.241). Catalysed by Kdo2-lipid IVA lauroyltransferase/acyltransferase: D0B88_03505, lpxL (D0B88_04115), lpxL (D0B88_15920).
Step 10: Lauroyl-KDO2-lipid IV(A) <=> KDO2-lipid A. Reaction R05075. No gene is listed for this step.

Methionine biosynthesis, aspartate => homoserine => methionine (module M00017, partly present)
Step 1: L-Aspartate <=> 4-Phospho-L-aspartate. Reaction R00480 (D0B88_10050), as in step 1 of module M00016.
Step 2: 4-Phospho-L-aspartate <=> L-Aspartate 4-semialdehyde. Reaction R02291 (asd), as in step 2 of module M00016.
Step 3: L-Aspartate 4-semialdehyde <=> L-Homoserine. Reaction R01773 (D0B88_15690), as in step 3 of module M00018. Alternatively: Reaction R01775 (D0B88_15690), as in step 3 of module M00018.
Step 4: L-Homoserine <=> O-Succinyl-L-homoserine. Succinyl-CoA + L-Homoserine <=> CoA + O-Succinyl-L-homoserine (R01777, EC 2.3.1.46). Catalysed by homoserine O-acetyltransferase/O-succinyltransferase: D0B88_03385.
Step 5: O-Succinyl-L-homoserine <=> L-Cystathionine. Reaction R03260. No gene is listed for this step.
Step 6: From the product of step 3: L-Homoserine <=> O-Phospho-L-homoserine. Reaction R01771 (thrH), as in step 4 of module M00018.
Step 7: O-Phospho-L-homoserine <=> L-Cystathionine. Reaction R13363. No gene is listed for this step.
Step 8: L-Cystathionine <=> L-Homocysteine. L-Cystathionine + H2O <=> L-Homocysteine + Ammonia + Pyruvate (R01286, EC 4.4.1.13). Catalysed by cysteine-S-conjugate beta-lyase: D0B88_13505.
Step 9: L-Homocysteine <=> L-Methionine. 5-Methyltetrahydrofolate + L-Homocysteine <=> Tetrahydrofolate + L-Methionine (R00946, EC 2.1.1.13). Catalysed by 5-methyltetrahydrofolate--homocysteine methyltransferase: D0B88_15875. Alternatively: 5-Methyltetrahydropteroyltri-L-glutamate + L-Homocysteine <=> Tetrahydropteroyltri-L-glutamate + L-Methionine (R04405, EC 2.1.1.14). Catalysed by 5-methyltetrahydropteroyltriglutamate--homocysteine methyltransferase: D0B88_08975.

Riboflavin biosynthesis, plants and bacteria, GTP => riboflavin/FMN/FAD (module M00125, partly present)
Step 1: GTP <=> 2,5-Diamino-6-(5-phospho-D-ribosylamino)pyrimidin-4(3H)-one. GTP + 4 H2O <=> Formate + 2,5-Diamino-6-(5-phospho-D-ribosylamino)pyrimidin-4(3H)-one + 2 Orthophosphate (R00425, EC 3.5.4.25). Catalysed by GTP cyclohydrolase II: ribA (D0B88_15135), ribA (D0B88_17195); 3,4-dihydroxy 2-butanone 4-phosphate synthase / GTP cyclohydrolase II: D0B88_17220.
Step 2: 2,5-Diamino-6-(5-phospho-D-ribosylamino)pyrimidin-4(3H)-one <=> 5-Amino-6-(5'-phosphoribosylamino)uracil. 2,5-Diamino-6-(5-phospho-D-ribosylamino)pyrimidin-4(3H)-one + H2O <=> 5-Amino-6-(5'-phosphoribosylamino)uracil + Ammonia (R03459, EC 3.5.4.26). Catalysed by diaminohydroxyphosphoribosylaminopyrimidine deaminase / 5-amino-6-(5-phosphoribosylamino)uracil reductase: ribD (D0B88_17235).
